Pathway: Metabolic pathways - Nonlabens marinus (part 4 of 5)
KEGG pathway nmf01100
Organism: Nonlabens marinus (Prokaryotes > Bacteria > Bacteroidota > Nonlabens)
Genes are placed on KEGG's reference pathway by orthology. The organism may not use every step.
Only part of this genome's gene assignments is listed here.

[Further reactions]
  Anthraniloyl-CoA <=> 2-Methylquinolin-4-ol. Anthraniloyl-CoA + 2 Malonyl-CoA <=> 2-Methylquinolin-4-ol + 3 CO2 + 3 CoA (R12049, EC 2.3.1.-). Catalysed by acyl carrier protein: NMS_2316, NMS_2737.
  Indoleglycerol phosphate <=> Indole. Indoleglycerol phosphate <=> Indole + D-Glyceraldehyde 3-phosphate (R02340, EC 4.2.1.20). Catalysed by tryptophan synthase alpha chain: NMS_0289; tryptophan synthase beta chain: NMS_0288.
  Acetate <=> Acetyl-CoA. ATP + Acetate + CoA <=> AMP + Diphosphate + Acetyl-CoA (R00235, EC 6.2.1.1). Catalysed by acetyl-CoA synthetase: NMS_2006.
  5,10-Methylenetetrahydrofolate <=> 5-Methyltetrahydrofolate. 5-Methyltetrahydrofolate + NAD+ <=> 5,10-Methylenetetrahydrofolate + NADH + H+ (R07168, EC 1.5.1.54). Catalysed by methylenetetrahydrofolate reductase (NADH): NMS_0387.
  2-Oxo-3-hydroxy-4-phosphobutanoate <=> O-Phospho-4-hydroxy-L-threonine. O-Phospho-4-hydroxy-L-threonine + 2-Oxoglutarate <=> 2-Oxo-3-hydroxy-4-phosphobutanoate + L-Glutamate (R05085, EC 2.6.1.52). Catalysed by phosphoserine aminotransferase: NMS_2490.
  3-Amino-2-oxopropyl phosphate <=> Pyridoxine phosphate. 3-Amino-2-oxopropyl phosphate + 1-Deoxy-D-xylulose 5-phosphate <=> Pyridoxine phosphate + Orthophosphate + 2 H2O (R05838, EC 2.6.99.2). Catalysed by pyridoxine 5-phosphate synthase: NMS_1034.
  IMP <=> Inosine. IMP + H2O <=> Inosine + Orthophosphate (R01126, EC 3.1.3.5). Catalysed by 5'-nucleotidase: NMS_1867; 5'/3'-nucleotidase: NMS_1426.
  AMP <=> Adenosine. AMP + H2O <=> Adenosine + Orthophosphate (R00183, EC 3.1.3.5). Catalysed by 5'-nucleotidase: NMS_1867; 5'/3'-nucleotidase: NMS_1426.
  Inosine <=> Hypoxanthine. Inosine + Orthophosphate <=> Hypoxanthine + alpha-D-Ribose 1-phosphate (R01863, EC 2.4.2.1). Catalysed by purine-nucleoside phosphorylase: NMS_1277.
  Thiamin monophosphate <=> Thiamine. Thiamin monophosphate + H2O <=> Thiamine + Orthophosphate (R02135, EC 3.1.3.100). Catalysed by ribosome biogenesis GTPase / thiamine phosphate phosphatase: NMS_0373.
  2-trans,6-trans-Farnesal <=> Farnesoic acid. 2-trans,6-trans-Farnesal + NAD+ + H2O <=> Farnesoic acid + NADH + H+ (R08146, EC 1.2.1.3). Catalysed by aldehyde dehydrogenase (NAD+): NMS_2446.
  ADP-glucose <=> Amylose. ADP-glucose + Amylose <=> ADP + Amylose (R02421, EC 2.4.1.21). Catalysed by starch synthase: NMS_0717.
  L-Cystathionine <=> L-Cysteine. L-Cystathionine + H2O <=> L-Cysteine + Ammonia + 2-Oxobutanoate (R01001, EC 4.4.1.1). Catalysed by cystathionine gamma-lyase: NMS_0051.
  7,8-Dihydroneopterin 3'-triphosphate <=> 6-Pyruvoyltetrahydropterin. 7,8-Dihydroneopterin 3'-triphosphate <=> 6-Pyruvoyltetrahydropterin + Triphosphate (R04286, EC 4.2.3.12). Catalysed by 6-pyruvoyltetrahydropterin/6-carboxytetrahydropterin synthase: NMS_0608.
  N-Acetyl-D-mannosamine 6-phosphate <=> N-Acetylneuraminate 9-phosphate. N-Acetylneuraminate 9-phosphate + Orthophosphate <=> N-Acetyl-D-mannosamine 6-phosphate + Phosphoenolpyruvate + H2O (R04435, EC 2.5.1.56). Catalysed by N-acetylneuraminate synthase: NMS_1735.
  Ammonia <=> L-Glutamine. ATP + L-Glutamate + Ammonia <=> ADP + Orthophosphate + L-Glutamine (R00253, EC 6.3.1.2). Catalysed by glutamine synthetase: NMS_1814.
  (2R)-3-Sulfolactate <=> 3-Sulfopyruvate. (2R)-3-Sulfolactate + NAD+ <=> 3-Sulfopyruvate + NADH + H+ (R07136, EC 1.1.1.37). Catalysed by malate dehydrogenase: NMS_1524.
  L-Serine <=> Pyruvate. L-Serine <=> Pyruvate + Ammonia (R00220, EC 4.3.1.17). Catalysed by L-serine dehydratase: NMS_2397.
  3-Aminopropanal <=> beta-Alanine. 3-Aminopropanal + NAD+ + H2O <=> beta-Alanine + NADH + H+ (R00904, EC 1.2.1.3). Catalysed by aldehyde dehydrogenase (NAD+): NMS_2446.
  8-Amino-7-(carboxyamino)nonanoate <=> Dethiobiotin. 8-Amino-7-(carboxyamino)nonanoate + ATP <=> Dethiobiotin + ADP + Orthophosphate (R12934, EC 6.3.3.3). Catalysed by dethiobiotin synthetase: NMS_0705.
  L-Histidine <=> Hercynine. L-Histidine + 3 S-Adenosyl-L-methionine + H+ <=> Hercynine + 3 S-Adenosyl-L-homocysteine (R01169, EC 2.1.1.44). Catalysed by L-histidine Nalpha-methyltransferase: NMS_0490.
  L-Arginine <=> Agmatine. L-Arginine <=> Agmatine + CO2 (R00566, EC 4.1.1.19). Catalysed by arginine decarboxylase: NMS_0350.
  N4-Acetylaminobutanal <=> 4-Acetamidobutanoate. N4-Acetylaminobutanal + NAD+ + H2O <=> 4-Acetamidobutanoate + NADH + H+ (R05050, EC 1.2.1.3). Catalysed by aldehyde dehydrogenase (NAD+): NMS_2446.
  UDP-alpha-D-galactose <=> UDP-glucose. UDP-glucose <=> UDP-alpha-D-galactose (R00291, EC 5.1.3.2). Catalysed by UDP-glucose 4-epimerase: NMS_1352.
  2,5-Dioxopentanoate <=> 2-Oxoglutarate. 2,5-Dioxopentanoate + NADP+ + H2O <=> 2-Oxoglutarate + NADPH + H+ (R00264, EC 1.2.1.3). Catalysed by aldehyde dehydrogenase (NAD+): NMS_2446.
  4-Amino-5-hydroxymethyl-2-methylpyrimidine diphosphate + 4-Methyl-5-(2-phosphooxyethyl)thiazole <=> Thiamin monophosphate. 4-Amino-5-hydroxymethyl-2-methylpyrimidine diphosphate + 4-Methyl-5-(2-phosphooxyethyl)thiazole <=> Diphosphate + Thiamin monophosphate (R03223, EC 2.5.1.3). Catalysed by thiamine-phosphate pyrophosphorylase: NMS_2329.
  Canthaxanthin <=> Phoenicoxanthin. Canthaxanthin + 2 Reduced ferredoxin + H+ + Oxygen <=> Phoenicoxanthin + 2 Oxidized ferredoxin + H2O (R07568, EC 1.14.15.24). Catalysed by beta-carotene 3-hydroxylase: NMS_0120.
  Phoenicoxanthin <=> Astaxanthin. Phoenicoxanthin + 2 Reduced ferredoxin + H+ + Oxygen <=> Astaxanthin + 2 Oxidized ferredoxin + H2O (R07572, EC 1.14.15.24). Catalysed by beta-carotene 3-hydroxylase: NMS_0120.
  1,6-Anhydro-N-acetyl-beta-muramate <=> N-Acetylmuramic acid 6-phosphate. ATP + 1,6-Anhydro-N-acetyl-beta-muramate + H2O <=> ADP + N-Acetylmuramic acid 6-phosphate (R12755, EC 2.7.1.170). Catalysed by anhydro-N-acetylmuramic acid kinase: NMS_1350.
  3-Phosphonooxypyruvate <=> O-Phospho-L-serine. O-Phospho-L-serine + 2-Oxoglutarate <=> 3-Phosphonooxypyruvate + L-Glutamate (R04173, EC 2.6.1.52). Catalysed by phosphoserine aminotransferase: NMS_2490.
  Prephenate <=> 3-(4-Hydroxyphenyl)pyruvate. Prephenate + NAD+ <=> 3-(4-Hydroxyphenyl)pyruvate + CO2 + NADH + H+ (R01728, EC 1.3.1.12). Catalysed by prephenate dehydrogenase: NMS_0375.
  Succinate semialdehyde <=> Succinate. Succinate semialdehyde + NAD+ + H2O <=> Succinate + NADH + H+ (R00713, EC 1.2.1.16). Catalysed by succinate-semialdehyde dehydrogenase / glutarate-semialdehyde dehydrogenase: NMS_1158.
  Succinate semialdehyde <=> Succinate. Succinate semialdehyde + NADP+ + H2O <=> Succinate + NADPH + H+ (R00714, EC 1.2.1.16, 1.2.1.79). Catalysed by succinate-semialdehyde dehydrogenase / glutarate-semialdehyde dehydrogenase: NMS_1158.
  alpha-D-Glucose 6-phosphate <=> D-Glucose 1-phosphate. D-Glucose 1-phosphate <=> alpha-D-Glucose 6-phosphate (R00959, EC 5.4.2.2). Catalysed by phosphoglucomutase: NMS_2600.
  L-Arogenate <=> L-Phenylalanine. L-Arogenate <=> L-Phenylalanine + H2O + CO2 (R00691, EC 4.2.1.51). Catalysed by prephenate dehydratase: NMS_0377.
  N-Acetyl-D-mannosamine <=> N-Acetylneuraminate. N-Acetylneuraminate + Orthophosphate <=> N-Acetyl-D-mannosamine + Phosphoenolpyruvate + H2O (R01804, EC 2.5.1.56). Catalysed by N-acetylneuraminate synthase: NMS_1735.
  L-Glutamate 5-semialdehyde <=> L-Glutamate. L-Glutamate 5-semialdehyde + NADP+ + H2O <=> L-Glutamate + NADPH + H+ (R13148, EC 1.2.1.88). Catalysed by 1-pyrroline-5-carboxylate dehydrogenase: NMS_1313.
  gamma-L-Glutamyl-L-cysteine <=> Glutathione. ATP + gamma-L-Glutamyl-L-cysteine + Glycine <=> ADP + Orthophosphate + Glutathione (R00497, EC 6.3.2.3). Catalysed by glutathione synthase: NMS_2282.
  D-Glucose 1-phosphate <=> D-Glucose 6-phosphate (R08639, EC 5.4.2.2). Catalysed by phosphoglucomutase: NMS_2600.
  UDP-N-acetyl-alpha-D-glucosamine <=> UDP-N-acetyl-D-mannosamine (R00420, EC 5.1.3.14). Catalysed by UDP-N-acetylglucosamine 2-epimerase (non-hydrolysing): NMS_1738.
  Hexadecanoic acid <=> Palmitoyl-CoA. ATP + Hexadecanoic acid + CoA <=> AMP + Palmitoyl-CoA + Diphosphate (R01280, EC 6.2.1.3). Catalysed by long-chain-fatty-acid---CoA ligase: NMS_2391.
  D-Ribose 5-phosphate <=> 5-Phospho-alpha-D-ribose 1-diphosphate. ATP + D-Ribose 5-phosphate <=> AMP + 5-Phospho-alpha-D-ribose 1-diphosphate (R01049, EC 2.7.6.1). Catalysed by ribose-phosphate pyrophosphokinase: NMS_0441.
  2-Oxoadipate <=> Glutaryl-CoA. 2-Oxoadipate + CoA + NAD+ <=> Glutaryl-CoA + CO2 + NADH + H+ (R01933, EC 1.2.1.-). Catalysed by 2-oxoglutarate dehydrogenase E2 component (dihydrolipoamide succinyltransferase): NMS_1093.
  Malonyl-[acyl-carrier protein] + Hexadecanoyl-[acp] <=> 3-Oxostearoyl-[acp]. Hexadecanoyl-[acp] + Malonyl-[acyl-carrier protein] <=> 3-Oxostearoyl-[acp] + Acyl-carrier protein + CO2 (R07762, EC 2.3.1.179, 2.3.1.41). Catalysed by 3-oxoacyl-[acyl-carrier-protein] synthase I: NMS_2315; 3-oxoacyl-[acyl-carrier-protein] synthase II: NMS_0589.
  (3R)-3-Hydroxyoctadecanoyl-[acyl-carrier protein] <=> (2E)-Octadecenoyl-[acp]. (3R)-3-Hydroxyoctadecanoyl-[acyl-carrier protein] <=> (2E)-Octadecenoyl-[acp] + H2O (R07764, EC 2.3.1.-, 4.2.1.-). Catalysed by 3-hydroxyacyl-[acyl-carrier-protein] dehydratase: NMS_2314.
  (2E)-Octadecenoyl-[acp] <=> Octadecanoyl-[acyl-carrier protein]. (2E)-Octadecenoyl-[acp] + NADH + H+ <=> Octadecanoyl-[acyl-carrier protein] + NAD+ (R07765, EC 1.3.1.9). Catalysed by enoyl-[acyl-carrier protein] reductase I: NMS_1876; enoyl-[acyl-carrier protein] reductase II: NMS_0039.
  Links beta-Carotene and Zeaxanthin. beta-Carotene + 4 Reduced ferredoxin + 2 H+ + 2 Oxygen <=> Zeaxanthin + 4 Oxidized ferredoxin + 2 H2O (R09747, EC 1.14.15.24). Catalysed by beta-carotene 3-hydroxylase: NMS_0120.
  Acyl-carrier protein <=> Pantetheine 4'-phosphate. Acyl-carrier protein + H2O <=> Pantetheine 4'-phosphate + Apo-[acyl-carrier protein] (R01623, EC 3.1.4.14). Catalysed by acyl carrier protein phosphodiesterase: NMS_2426.
  Hexadecanoyl-[acp] <=> Hexadecenoyl-[acyl-carrier protein]. Hexadecanoyl-[acp] + 2 Reduced ferredoxin + Oxygen + 2 H+ <=> Hexadecenoyl-[acyl-carrier protein] + 2 Oxidized ferredoxin + 2 H2O (R08161, EC 1.14.19.2). Catalysed by acyl-[acyl-carrier protein] desaturase: NMS_0975.
  Acetoacetyl-CoA <=> Acetoacetate. Succinyl-CoA + Acetoacetate <=> Succinate + Acetoacetyl-CoA (R00410, EC 2.8.3.5). Catalysed by 3-oxoacid CoA-transferase subunit A: NMS_0762; 3-oxoacid CoA-transferase subunit B: NMS_0759.
  Acetoacetyl-CoA <=> (S)-3-Hydroxybutanoyl-CoA. (S)-3-Hydroxybutanoyl-CoA + NADP+ <=> Acetoacetyl-CoA + NADPH + H+ (R01976, EC 1.1.1.157). Catalysed by 3-hydroxybutyryl-CoA dehydrogenase: NMS_1622.
  Propanoyl-CoA <=> Propanoyl phosphate. Propanoyl-CoA + Orthophosphate <=> Propanoyl phosphate + CoA (R00921, EC 2.3.1.8). Catalysed by phosphate acetyltransferase: NMS_1973.
  Propanoyl-CoA <=> 2-Methylacetoacetyl-CoA. Propanoyl-CoA + Acetyl-CoA <=> CoA + 2-Methylacetoacetyl-CoA (R00927, EC 2.3.1.16). Catalysed by acetyl-CoA acyltransferase: NMS_2616.
  2,5-Dichloro-4-oxohex-2-enedioate <=> 2,5-Dichloro-carboxymethylenebut-2-en-4-olide. 2,5-Dichloro-carboxymethylenebut-2-en-4-olide + H2O <=> 2,5-Dichloro-4-oxohex-2-enedioate (R06835, EC 3.1.1.45). Catalysed by carboxymethylenebutenolidase: NMS_2344.
  L-Glutamate <=> L-Glutamine. L-Glutamine + H2O <=> L-Glutamate + Ammonia (R00256, EC 6.3.5.5). Catalysed by carbamoyl-phosphate synthase large subunit: NMS_2570; carbamoyl-phosphate synthase small subunit: NMS_0209.
  2-Oxoglutaramate <=> 2-Oxoglutarate. 2-Oxoglutaramate + H2O <=> 2-Oxoglutarate + Ammonia (R00269, EC 3.5.1.3). Catalysed by omega-amidase: NMS_0871.
  L-Glutamate <=> D-Glutamate (R00260, EC 5.1.1.3). Catalysed by glutamate racemase: NMS_1042.
  L-Glutamate <=> (S)-1-Pyrroline-5-carboxylate. (S)-1-Pyrroline-5-carboxylate + NAD+ + 2 H2O <=> L-Glutamate + NADH + H+ (R00707, EC 1.2.1.88). Catalysed by 1-pyrroline-5-carboxylate dehydrogenase: NMS_1313.
  Glyoxylate <=> Glycolate. Glycolate + NADP+ <=> Glyoxylate + NADPH + H+ (R00465, EC 1.1.1.79). Catalysed by glyoxylate/hydroxypyruvate reductase: NMS_1775.
  L-erythro-4-Hydroxyglutamate <=> L-1-Pyrroline-3-hydroxy-5-carboxylate. L-1-Pyrroline-3-hydroxy-5-carboxylate + NAD+ + 2 H2O <=> L-erythro-4-Hydroxyglutamate + NADH + H+ (R04444, EC 1.2.1.88). Catalysed by 1-pyrroline-5-carboxylate dehydrogenase: NMS_1313.
  L-erythro-4-Hydroxyglutamate <=> L-1-Pyrroline-3-hydroxy-5-carboxylate. L-1-Pyrroline-3-hydroxy-5-carboxylate + NADP+ + 2 H2O <=> L-erythro-4-Hydroxyglutamate + NADPH + H+ (R04445, EC 1.2.1.88). Catalysed by 1-pyrroline-5-carboxylate dehydrogenase: NMS_1313.
  L-erythro-4-Hydroxyglutamate <=> L-4-Hydroxyglutamate semialdehyde. L-erythro-4-Hydroxyglutamate + NADH + H+ <=> L-4-Hydroxyglutamate semialdehyde + NAD+ + H2O (R05051, EC 1.2.1.88). Catalysed by 1-pyrroline-5-carboxylate dehydrogenase: NMS_1313.
  Glycine <=> L-2-Amino-3-oxobutanoic acid. Acetyl-CoA + Glycine <=> CoA + L-2-Amino-3-oxobutanoic acid (R00371, EC 2.3.1.29). Catalysed by glycine C-acetyltransferase: NMS_2518.
  Glycine <=> L-Threonine. L-Threonine <=> Glycine + Acetaldehyde (R00751, EC 4.1.2.48). Catalysed by threonine aldolase: NMS_2524.
  alpha-Aminopropiononitrile <=> Alanine. alpha-Aminopropiononitrile + 2 H2O <=> Alanine + Ammonia (R03542, EC 3.5.5.1). Catalysed by nitrilase: NMS_0348.
  gamma-Amino-gamma-cyanobutanoate <=> Glutamate. gamma-Amino-gamma-cyanobutanoate + 2 H2O <=> Glutamate + Ammonia (R01887, EC 3.5.5.1). Catalysed by nitrilase: NMS_0348.
  Acetate <=> Acetyl adenylate. ATP + Acetate <=> Diphosphate + Acetyl adenylate (R00316, EC 6.2.1.1). Catalysed by acetyl-CoA synthetase: NMS_2006.
  Acetyl adenylate <=> Acetyl-CoA. Acetyl adenylate + CoA <=> AMP + Acetyl-CoA (R00236, EC 6.2.1.1). Catalysed by acetyl-CoA synthetase: NMS_2006.
  Acetaldehyde <=> Acetate. Acetaldehyde + NAD+ + H2O <=> Acetate + NADH + H+ (R00710, EC 1.2.1.3). Catalysed by aldehyde dehydrogenase (NAD+): NMS_2446.
  alpha-D-Ribose 1,2-cyclic phosphate 5-phosphate <=> D-Ribose 1,5-bisphosphate. alpha-D-Ribose 1,2-cyclic phosphate 5-phosphate + H2O <=> D-Ribose 1,5-bisphosphate (R10205, EC 3.1.4.55). Catalysed by phosphoribosyl 1,2-cyclic phosphate phosphodiesterase: NMS_2510.
  Pyruvate <=> Acetyl-CoA. Pyruvate + CoA + NAD+ <=> Acetyl-CoA + CO2 + NADH + H+ (R00209, EC 1.2.1.104). Catalysed by pyruvate dehydrogenase E1 component subunit alpha: NMS_1450; pyruvate dehydrogenase E1 component subunit beta: NMS_0498; pyruvate dehydrogenase E2 component (dihydrolipoyllysine-residue acetyltransferase): NMS_1451.
  Pyruvate <=> L-Cysteine. L-Cysteine + H2O <=> Hydrogen sulfide + Pyruvate + Ammonia (R00782, EC 4.4.1.1, 4.4.1.13). Catalysed by cystathionine gamma-lyase: NMS_0051; cysteine-S-conjugate beta-lyase: NMS_0571.
  L-Cystine <=> Thiocysteine. L-Cystine + H2O <=> Pyruvate + Ammonia + Thiocysteine (R02408, EC 4.4.1.1, 4.4.1.13). Catalysed by cystathionine gamma-lyase: NMS_0051; cysteine-S-conjugate beta-lyase: NMS_0571.
  D-Alanine <=> D-Alanyl-D-alanine. ATP + 2 D-Alanine <=> ADP + Orthophosphate + D-Alanyl-D-alanine (R01150, EC 6.3.2.4). Catalysed by D-alanine-D-alanine ligase: NMS_0254.
  L-Cysteine + [Enzyme]-cysteine <=> [Enzyme]-S-sulfanylcysteine. [Enzyme]-cysteine + L-Cysteine <=> [Enzyme]-S-sulfanylcysteine + L-Alanine (R07460, EC 2.8.1.7). Catalysed by cysteine desulfurase: NMS_1596.
  Phosphoenolpyruvate <=> Pyruvate. Nucleoside triphosphate + Pyruvate <=> NDP + Phosphoenolpyruvate (R02320, EC 2.7.1.40). Catalysed by pyruvate kinase: NMS_0592.
  2-Oxoglutarate <=> Succinyl-CoA. 2-Oxoglutarate + CoA + NAD+ <=> Succinyl-CoA + CO2 + NADH + H+ (R08549, EC 1.2.1.105). Catalysed by 2-oxoglutarate dehydrogenase E1 component: NMS_1092; 2-oxoglutarate dehydrogenase E2 component (dihydrolipoamide succinyltransferase): NMS_1093.
  2-Hydroxy-2,4-pentadienoate <=> 2-Hydroxy-6-oxonona-2,4-diene-1,9-dioate. 2-Hydroxy-2,4-pentadienoate + Succinate <=> 2-Hydroxy-6-oxonona-2,4-diene-1,9-dioate + H2O (R02603, EC 3.7.1.14). Catalysed by 2-hydroxy-6-oxonona-2,4-dienedioate hydrolase: NMS_0326.
  (S)-Methylmalonate semialdehyde <=> Methylmalonate. (S)-Methylmalonate semialdehyde + NAD+ + H2O <=> Methylmalonate + NADH + H+ (R03869, EC 1.2.1.3). Catalysed by aldehyde dehydrogenase (NAD+): NMS_2446.
  Phenylpyruvate <=> 2-Hydroxyphenylacetate. Phenylpyruvate + Oxygen <=> 2-Hydroxyphenylacetate + CO2 (R01372, EC 1.13.11.27). Catalysed by 4-hydroxyphenylpyruvate dioxygenase: NMS_0555.
  2-Phenylacetamide <=> Phenylacetic acid. 2-Phenylacetamide + H2O <=> Phenylacetic acid + Ammonia (R02540, EC 3.5.1.4). Catalysed by amidase: NMS_1702.
  L-Phenylalanine <=> 2-Phenylacetamide. L-Phenylalanine + Oxygen <=> 2-Phenylacetamide + CO2 (R00698, EC 1.11.1.21). Catalysed by catalase-peroxidase: NMS_2203.
  L-Phenylalanine <=> L-Tyrosine. Tetrahydrobiopterin + L-Phenylalanine + Oxygen <=> Dihydrobiopterin + L-Tyrosine + H2O (R01795, EC 1.14.16.1). Catalysed by phenylalanine-4-hydroxylase: NMS_0301.
  4-Coumaryl alcohol <=> p-Hydroxyphenyl lignin (R04007, EC 1.11.1.21). Catalysed by catalase-peroxidase: NMS_2203.
  Coniferyl alcohol <=> Guaiacyl lignin (R02596, EC 1.11.1.21). Catalysed by catalase-peroxidase: NMS_2203.
  Sinapyl alcohol <=> Syringyl lignin (R03919, EC 1.11.1.21). Catalysed by catalase-peroxidase: NMS_2203.
  Itaconate <=> Itaconyl-CoA. ATP + Itaconate + CoA <=> ADP + Orthophosphate + Itaconyl-CoA (R02404, EC 6.2.1.5). Catalysed by succinyl-CoA synthetase alpha subunit: NMS_2242; succinyl-CoA synthetase beta subunit: NMS_2223.
  GTP <=> Guanosine 3'-diphosphate 5'-triphosphate. ATP + GTP <=> AMP + Guanosine 3'-diphosphate 5'-triphosphate (R00429, EC 2.7.6.5). Catalysed by GTP diphosphokinase / guanosine-3',5'-bis(diphosphate) 3'-diphosphatase: NMS_2201.
  Guanosine 3'-diphosphate 5'-triphosphate <=> Guanosine 3',5'-bis(diphosphate). Guanosine 3'-diphosphate 5'-triphosphate + H2O <=> Guanosine 3',5'-bis(diphosphate) + Orthophosphate (R03409, EC 3.6.1.11, 3.6.1.40). Catalysed by exopolyphosphatase / guanosine-5'-triphosphate,3'-diphosphate pyrophosphatase: NMS_2660.
  Guanosine 3',5'-bis(diphosphate) <=> GDP. Guanosine 3',5'-bis(diphosphate) + H2O <=> GDP + Diphosphate (R00336, EC 3.1.7.2). Catalysed by GTP diphosphokinase / guanosine-3',5'-bis(diphosphate) 3'-diphosphatase: NMS_2201.
  GDP <=> GTP. GTP + Pyruvate <=> GDP + Phosphoenolpyruvate (R00430, EC 2.7.1.40). Catalysed by pyruvate kinase: NMS_0592.
  Xanthosine 5'-phosphate <=> Xanthosine. Xanthosine 5'-phosphate + H2O <=> Xanthosine + Orthophosphate (R02719, EC 3.1.3.5). Catalysed by 5'-nucleotidase: NMS_1867; 5'/3'-nucleotidase: NMS_1426.
  Xanthosine <=> Xanthine. Xanthosine + Orthophosphate <=> Xanthine + alpha-D-Ribose 1-phosphate (R02297, EC 2.4.2.1). Catalysed by purine-nucleoside phosphorylase: NMS_1277.
  dGTP <=> dGMP. dGTP + H2O <=> dGMP + Diphosphate (R01855, EC 3.6.1.-). Catalysed by XTP/dITP diphosphohydrolase: NMS_2686.
  dGTP <=> Deoxyguanosine. dGTP + H2O <=> Deoxyguanosine + Triphosphate (R01856, EC 3.1.5.1). Catalysed by dGTPase: NMS_1080.
  Deoxyguanosine <=> dGMP. dGMP + H2O <=> Deoxyguanosine + Orthophosphate (R01968, EC 3.1.3.5). Catalysed by 5'-nucleotidase: NMS_1867; 5'/3'-nucleotidase: NMS_1426.
  Deoxyguanosine <=> Guanine. Deoxyguanosine + Orthophosphate <=> Guanine + 2-Deoxy-D-ribose 1-phosphate (R01969, EC 2.4.2.1). Catalysed by purine-nucleoside phosphorylase: NMS_1277.
  Dihydrofolate <=> Folate. Dihydrofolate + NAD+ <=> Folate + NADH + H+ (R02235, EC 1.5.1.3). Catalysed by dihydrofolate reductase: NMS_1098.
  Folate <=> Tetrahydrofolate. Tetrahydrofolate + 2 NAD+ <=> Folate + 2 NADH + 2 H+ (R00937, EC 1.5.1.3). Catalysed by dihydrofolate reductase: NMS_1098.
  Folinic acid <=> 5,10-Methenyltetrahydrofolate. ATP + Folinic acid + H+ <=> ADP + Orthophosphate + 5,10-Methenyltetrahydrofolate (R02301, EC 6.3.3.2). Catalysed by 5-formyltetrahydrofolate cyclo-ligase: NMS_0477.
  Tetrahydrofolate <=> 10-Formyltetrahydrofolate. L-Methionyl-tRNA + 10-Formyltetrahydrofolate <=> Tetrahydrofolate + N-Formylmethionyl-tRNA (R03940, EC 2.1.2.9). Catalysed by methionyl-tRNA formyltransferase: NMS_2459.
  Tetrahydrofolate <=> 5,10-Methenyltetrahydrofolate. 5'-Phosphoribosylglycinamide + 5,10-Methenyltetrahydrofolate + H2O <=> 5'-Phosphoribosyl-N-formylglycinamide + Tetrahydrofolate (R04326, EC 2.1.2.2). Catalysed by phosphoribosylglycinamide formyltransferase 1: NMS_0587.
  Folate <=> Tetrahydrofolate. Tetrahydrofolate + 2 NADP+ <=> Folate + 2 NADPH + 2 H+ (R00940, EC 1.5.1.3). Catalysed by dihydrofolate reductase: NMS_1098.
  Dihydrofolate <=> Folate. Dihydrofolate + NADP+ <=> Folate + NADPH + H+ (R02236, EC 1.5.1.3). Catalysed by dihydrofolate reductase: NMS_1098.
  L-Methionine <=> Methanethiol. O-Acetyl-L-homoserine + Methanethiol <=> L-Methionine + Acetate (R00651, EC 2.5.1.49). Catalysed by O-acetylhomoserine (thiol)-lyase: NMS_0396.
  Thiosulfate <=> Sulfite. Thiosulfate + Cyanide ion <=> Sulfite + Thiocyanate (R01931, EC 2.8.1.1). Catalysed by thiosulfate sulfurtransferase: NMS_0302.
  Adenosine <=> Adenine. Adenosine + Orthophosphate <=> Adenine + alpha-D-Ribose 1-phosphate (R01561, EC 2.4.2.1). Catalysed by purine-nucleoside phosphorylase: NMS_1277.
  AMP <=> Adenine. AMP + Diphosphate <=> Adenine + 5-Phospho-alpha-D-ribose 1-diphosphate (R00190, EC 2.4.2.7). Catalysed by adenine phosphoribosyltransferase: NMS_0054.
  dATP <=> dADP. dATP + Pyruvate <=> dADP + Phosphoenolpyruvate (R01138, EC 2.7.1.40). Catalysed by pyruvate kinase: NMS_0592.
  dADP <=> dAMP. ATP + dAMP <=> ADP + dADP (R01547, EC 2.7.4.3). Catalysed by adenylate kinase: NMS_1456.
  dAMP <=> Deoxyadenosine. dAMP + H2O <=> Deoxyadenosine + Orthophosphate (R02088, EC 3.1.3.5). Catalysed by 5'-nucleotidase: NMS_1867; 5'/3'-nucleotidase: NMS_1426.
  Deoxyadenosine <=> Adenine. Deoxyadenosine + Orthophosphate <=> Adenine + 2-Deoxy-D-ribose 1-phosphate (R02557, EC 2.4.2.1). Catalysed by purine-nucleoside phosphorylase: NMS_1277.
  dAMP <=> Deoxyadenosine. ATP + Deoxyadenosine <=> ADP + dAMP (R02089, EC 2.7.1.76). Catalysed by deoxyadenosine/deoxycytidine kinase: NMS_0504.
  L-Methionine <=> Methanethiol. L-Methionine + H2O <=> Methanethiol + Ammonia + 2-Oxobutanoate (R00654, EC 4.4.1.11). Catalysed by methionine-gamma-lyase: NMS_1802.
  L-Methionine <=> L-Methionine S-oxide. L-Methionine + Thioredoxin disulfide + H2O <=> L-Methionine S-oxide + Thioredoxin (R02025, EC 1.8.4.14). Catalysed by L-methionine (R)-S-oxide reductase: NMS_1353.
  Cob(I)yrinate a,c diamide <=> Adenosyl cobyrinate a,c diamide. Cob(I)yrinate a,c diamide + ATP <=> Adenosyl cobyrinate a,c diamide + Triphosphate (R05220, EC 2.5.1.17). Catalysed by cob(I)alamin adenosyltransferase: NMS_1762.
  1-(5'-Phosphoribosyl)-5-amino-4-imidazolecarboxamide <=> 5-Amino-4-imidazolecarboxyamide. 1-(5'-Phosphoribosyl)-5-amino-4-imidazolecarboxamide + Diphosphate <=> 5-Amino-4-imidazolecarboxyamide + 5-Phospho-alpha-D-ribose 1-diphosphate (R04378, EC 2.4.2.7). Catalysed by adenine phosphoribosyltransferase: NMS_0054.
  Hypoxanthine <=> Deoxyinosine. Deoxyinosine + Orthophosphate <=> Hypoxanthine + 2-Deoxy-D-ribose 1-phosphate (R02748, EC 2.4.2.1). Catalysed by purine-nucleoside phosphorylase: NMS_1277.
  Dimethylallyl diphosphate <=> tRNA containing 6-isopentenyladenosine. Dimethylallyl diphosphate + tRNA adenine <=> Diphosphate + tRNA containing 6-isopentenyladenosine (R01122, EC 2.5.1.75). Catalysed by tRNA dimethylallyltransferase: NMS_1882.
  3-Methyl-2-oxobutanoic acid <=> L-Valine. L-Valine + H2O + NAD+ <=> 3-Methyl-2-oxobutanoic acid + Ammonia + NADH + H+ (R01434, EC 1.4.1.9). Catalysed by leucine dehydrogenase: NMS_1555.
  3-Methyl-2-oxobutanoic acid <=> [Dihydrolipoyllysine-residue (2-methylpropanoyl)transferase] S-(2-methylpropanoyl)dihydrolipoyllysine. 3-Methyl-2-oxobutanoic acid + Enzyme N6-(lipoyl)lysine <=> [Dihydrolipoyllysine-residue (2-methylpropanoyl)transferase] S-(2-methylpropanoyl)dihydrolipoyllysine + CO2 (R01701, EC 1.2.4.4). Catalysed by 2-oxoisovalerate dehydrogenase E1 component: NMS_2308.
  2-Oxobutanoate <=> 2-(alpha-Hydroxypropyl)thiamine diphosphate. 2-Oxobutanoate + Thiamin diphosphate <=> 2-(alpha-Hydroxypropyl)thiamine diphosphate + CO2 (R10996, EC 1.2.4.4). Catalysed by 2-oxoisovalerate dehydrogenase E1 component: NMS_2308.
  2-(alpha-Hydroxypropyl)thiamine diphosphate <=> Enzyme N6-(S-propyldihydrolipoyl)lysine. 2-(alpha-Hydroxypropyl)thiamine diphosphate + Enzyme N6-(lipoyl)lysine <=> Enzyme N6-(S-propyldihydrolipoyl)lysine + Thiamin diphosphate (R10997, EC 1.2.4.4). Catalysed by 2-oxoisovalerate dehydrogenase E1 component: NMS_2308.
  (S)-3-Methyl-2-oxopentanoic acid <=> L-Isoleucine. L-Isoleucine + NAD+ + H2O <=> (S)-3-Methyl-2-oxopentanoic acid + Ammonia + NADH + H+ (R02196, EC 1.4.1.9). Catalysed by leucine dehydrogenase: NMS_1555.
  (S)-3-Methyl-2-oxopentanoic acid <=> [Dihydrolipoyllysine-residue (2-methylpropanoyl)transferase] S-(2-methylbutanoyl)dihydrolipoyllysine. (S)-3-Methyl-2-oxopentanoic acid + Enzyme N6-(lipoyl)lysine <=> [Dihydrolipoyllysine-residue (2-methylpropanoyl)transferase] S-(2-methylbutanoyl)dihydrolipoyllysine + CO2 (R04225, EC 1.2.4.4). Catalysed by 2-oxoisovalerate dehydrogenase E1 component: NMS_2308.
  D-Fructose 1-phosphate <=> Glycerone phosphate. D-Fructose 1-phosphate <=> Glycerone phosphate + D-Glyceraldehyde (R02568, EC 4.1.2.13). Catalysed by fructose-bisphosphate aldolase, class II: NMS_1302.
  CTP <=> CMP. CTP + H2O <=> CMP + Diphosphate (R00515, EC 3.6.1.-). Catalysed by nucleoside triphosphate pyrophosphatase: NMS_2262.
  CMP <=> Cytidine. CMP + H2O <=> Cytidine + Orthophosphate (R00511, EC 3.1.3.5). Catalysed by 5'-nucleotidase: NMS_1867; 5'/3'-nucleotidase: NMS_1426.
  Cytidine <=> Uridine. Cytidine + H2O <=> Uridine + Ammonia (R01878, EC 3.5.4.5). Catalysed by cytidine deaminase: NMS_1449.
  CMP <=> Cytidine. ATP + Cytidine <=> ADP + CMP (R00513, EC 2.7.1.48). Catalysed by uridine kinase: NMS_2481.
  CMP <=> Cytidine. UTP + Cytidine <=> UDP + CMP (R00516). Catalysed by uridine kinase: NMS_2481.
  CMP <=> Cytidine. GTP + Cytidine <=> GDP + CMP (R00517, EC 2.7.1.48). Catalysed by uridine kinase: NMS_2481.
  CMP <=> Cytidine. dATP + Cytidine <=> dADP + CMP (R01548). Catalysed by uridine kinase: NMS_2481.
  CMP <=> Cytidine. dGTP + Cytidine <=> dGDP + CMP (R02091). Catalysed by uridine kinase: NMS_2481.
  CMP <=> Cytidine. dCTP + Cytidine <=> dCDP + CMP (R02371). Catalysed by uridine kinase: NMS_2481.
  CMP <=> Cytidine. dUTP + Cytidine <=> dUDP + CMP (R02372). Catalysed by uridine kinase: NMS_2481.
  CDP <=> CMP. ATP + CMP <=> ADP + CDP (R00512, EC 2.7.4.25). Catalysed by CMP/dCMP kinase: NMS_2583.
  dUMP <=> dCMP. dCMP + H2O <=> dUMP + Ammonia (R01663, EC 3.5.4.12). Catalysed by dCMP deaminase: NMS_0437.
  L-Serine <=> Dehydroalanine. L-Serine <=> Dehydroalanine + H2O (R00590, EC 4.3.1.17). Catalysed by L-serine dehydratase: NMS_2397.
  L-Serine <=> 5,10-Methylenetetrahydromethanopterin. L-Serine + 5,6,7,8-Tetrahydromethanopterin <=> 5,10-Methylenetetrahydromethanopterin + Glycine + H2O (R09099, EC 2.1.2.1). Catalysed by glycine hydroxymethyltransferase: NMS_2790.
  Uroporphyrinogen I <=> Coproporphyrinogen I. Uroporphyrinogen I <=> Coproporphyrinogen I + 4 CO2 (R04972, EC 4.1.1.37). Catalysed by uroporphyrinogen decarboxylase: NMS_0612.
  Protoporphyrin <=> Magnesium protoporphyrin. ATP + Protoporphyrin + Magnesium cation + H2O <=> ADP + Orthophosphate + Magnesium protoporphyrin + 2 H+ (R03877, EC 6.6.1.1). Catalysed by magnesium chelatase subunit I: NMS_1894.
  Heme <=> Heme O. Heme + H2O + trans,trans-Farnesyl diphosphate <=> Heme O + Diphosphate (R07411, EC 2.5.1.141). Catalysed by heme o synthase: NMS_0665.
  Heme O <=> Heme A. Heme O + H2O + 2 Acceptor <=> Heme A + 2 Reduced acceptor (R07412, EC 1.17.99.9). Catalysed by heme a synthase: NMS_2606.
  Hydroxyproline <=> L-1-Pyrroline-3-hydroxy-5-carboxylate. Hydroxyproline + NAD+ <=> L-1-Pyrroline-3-hydroxy-5-carboxylate + NADH + H+ (R03291, EC 1.5.1.2). Catalysed by pyrroline-5-carboxylate reductase: NMS_2293.
  Hydroxyproline <=> L-1-Pyrroline-3-hydroxy-5-carboxylate. Hydroxyproline + NADP+ <=> L-1-Pyrroline-3-hydroxy-5-carboxylate + NADPH + H+ (R03293, EC 1.5.1.2). Catalysed by pyrroline-5-carboxylate reductase: NMS_2293.
  alpha-D-Ribose 1-phosphate <=> D-Ribose 5-phosphate (R01057, EC 5.4.2.2). Catalysed by phosphoglucomutase: NMS_2600.
  UMP <=> UTP. UTP + H2O <=> UMP + Diphosphate (R00662, EC 3.6.1.-). Catalysed by nucleoside triphosphate pyrophosphatase: NMS_2262.
  UMP <=> Uridine. UMP + H2O <=> Uridine + Orthophosphate (R00963, EC 3.1.3.5). Catalysed by 5'-nucleotidase: NMS_1867; 5'/3'-nucleotidase: NMS_1426.
  UMP <=> Uracil. UMP + Diphosphate <=> Uracil + 5-Phospho-alpha-D-ribose 1-diphosphate (R00966, EC 2.4.2.9). Catalysed by pyrimidine operon attenuation protein / uracil phosphoribosyltransferase: NMS_0115, NMS_2578.
  UMP <=> Uridine. UTP + Uridine <=> UDP + UMP (R00967). Catalysed by uridine kinase: NMS_2481.
  UMP <=> Uridine. GTP + Uridine <=> GDP + UMP (R00968, EC 2.7.1.48). Catalysed by uridine kinase: NMS_2481.
  UMP <=> Uridine. ITP + Uridine <=> IDP + UMP (R00970). Catalysed by uridine kinase: NMS_2481.
  UMP <=> Uridine. dGTP + Uridine <=> dGDP + UMP (R01880). Catalysed by uridine kinase: NMS_2481.
  UMP <=> Uridine. dTTP + Uridine <=> dTDP + UMP (R02097). Catalysed by uridine kinase: NMS_2481.
  UMP <=> Uridine. dCTP + Uridine <=> dCDP + UMP (R02327). Catalysed by uridine kinase: NMS_2481.
  UMP <=> Uridine. dUTP + Uridine <=> dUDP + UMP (R02332). Catalysed by uridine kinase: NMS_2481.
  Thiamin diphosphate <=> Thiamin monophosphate. Thiamin diphosphate + H2O <=> Thiamin monophosphate + Orthophosphate (R00615, EC 3.6.1.-). Catalysed by ribosome biogenesis GTPase / thiamine phosphate phosphatase: NMS_0373.
